One subsystem of B_producta (DriesClose/Validation-PaRMMoSaHN), a genome-scale metabolic model of an organism or community that the file does not name: 3 reactions and 1 gene.

1. 3-oxoadipate:NAD+ oxidoreductase, EC 1.3.1.32
   H+ + NADH + Maleylacetate => NAD + 3-Oxoadipate  (cytosol)
   Genes: OCPOBL_13455

2. 3-oxoadipate:NADP+ oxidoreductase, EC 1.3.1.32
   H+ + NADPH + Maleylacetate => NADP + 3-Oxoadipate  (cytosol)
   Genes: OCPOBL_13455

3. maleylacetate reductase, EC 1.3.1.32
   H+ + NADH + 5-Methylmaleylacetate => NAD + 2-Methyl-3-oxoadipate  (cytosol)
   Genes: OCPOBL_13455

Subsystem: 2,4,6-trichlorophenol degradation